iPN730 (itsamit/Lachancea-kluyveri): Valine, leucine, and isoleucine metabolism
Organism: an organism or community that the file does not name
6 reactions and 3 genes.
The model file names no subsystems; reactions are grouped by the subsystem or pathway that their identifiers have in BiGG, VMH, KEGG or MetaCyc, so a group may be only a fragment of its pathway.

1. acetolactate synthase mitochondrial (R_ACLSm_m0), EC 2.2.1.6
   H plus + 2 Pyruvate → S 2 Acetolactate + CO2  (mitochondria)
   Genes: PCCGCIGL_03731 or PCCGCIGL_03038

2. acetohydroxy acid isomeroreductase mitochondrial (R_KARA1im_m0), EC 1.1.1.383, 1.1.1.86
   S 2 Acetolactate + H plus + NADPH → (2R)-2,3-dihydroxy-3-methylbutanoate + NADP  (mitochondria)
   Genes: PCCGCIGL_01027

3. valine transaminase (VALTA), EC 2.6.1.42, 2.6.1.6
   2_Oxoglutarate + L_Valine ⇌ 3 Methyl 2 oxobutanoate + L_Glutamate  (cytosol)

4. isoleucine transaminase (ILETA), EC 2.6.1.42
   2_Oxoglutarate + L_Isoleucine ⇌ 3MOP + L_Glutamate  (cytosol)

5. leucine transaminase (LEUTA), EC 2.6.1.42, 2.6.1.6, 2.6.1.67
   2_Oxoglutarate + L_Leucine ⇌ 4MOP + L_Glutamate  (cytosol)

6. 2 Oxo 4 methyl 3 carboxypentanoate decarboxylation (OMCDC), EC 1.1.1.85
   2 isopropyl 3 oxosuccinate + H plus → 4MOP + CO2  (cytosol)

Genes: PCCGCIGL_03731, PCCGCIGL_03038, PCCGCIGL_01027